Transport in an organism or community that the file does not name
Subsystem of GCF_001425485 (apachecolab/GEM-Generation-Pipeline), a genome-scale metabolic model of an organism or community that the file does not name. It holds 129 reactions and 153 genes.
The model file names no subsystems; reactions are grouped by the subsystem or pathway that their identifiers have in BiGG, VMH, KEGG or MetaCyc, so a group may be only a fragment of its pathway.

- 2-Phosphoglycolate [extracellular space] + H+ [extracellular space] <=> 2-Phosphoglycolate [cytosol] + H+ [cytosol]. 2 Phosphoglycolate transport inout via proton symport, no gene assigned. MetaNetX MNXR94822.
- 3 AMP [extracellular space] + H+ [extracellular space] => 3 AMP [cytosol] + H+ [cytosol]. 3  AMP transport inout via proton symport, no gene assigned. MetaNetX MNXR94856.
- 3 CMP [extracellular space] + H+ [extracellular space] => 3 CMP [cytosol] + H+ [cytosol]. 3  CMP transport in via proton symport, no gene assigned. MetaNetX MNXR94860.
- 3 UMP [extracellular space] + H+ [extracellular space] => 3 UMP [cytosol] + H+ [cytosol]. 3  UMP transport in via proton symport, no gene assigned. MetaNetX MNXR94982.
- N-Acetyl-D-glucosamine [extracellular space] + Phosphoenolpyruvate [cytosol] => N-Acetyl-D-glucosamine 6-phosphate [cytosol] + Pyruvate [cytosol]. N-Acetyl-D-glucosamine transport via PEP:Pyr PTS, encoded by WP_056695083.1. MetaNetX MNXR95253.
- D-Galactose [extracellular space] + Phosphoenolpyruvate [cytosol] <=> D-Galactose 6-phosphate [cytosol] + Pyruvate [cytosol]. Galactose transport via PTS, encoded by WP_056695083.1.
- L-Alanine [extracellular space] + ATP [cytosol] + H2O [cytosol] => ADP [cytosol] + L-Alanine [cytosol] + H+ [cytosol] + Phosphate [cytosol]. L-alanine transport via ABC system, encoded by WP_056696499.1 or WP_082536906.1 or (WP_056695167.1 and WP_056695173.1 and WP_056695174.1 and WP_056697069.1 and WP_056697071.1). MetaNetX MNXR95703.
- Arbutin 6-phosphate [extracellular space] <=> Arbutin 6-phosphate [cytosol]. ARBT6Pt, no gene assigned.
- Arbutin [extracellular space] + Phosphoenolpyruvate [cytosol] => Arbutin 6-phosphate [cytosol] + Pyruvate [cytosol]. Arbutin transport via PEPPyr PTS, encoded by WP_056695083.1. Rhea 34943, 34944; MetaNetX MNXR95932.
- L-Arabinose [extracellular space] + ATP [cytosol] + H2O [cytosol] => ADP [cytosol] + L-Arabinose [cytosol] + H+ [cytosol] + Phosphate [cytosol]. L-arabinose transport via ABC system (EC 3.6.3.17), encoded by WP_200944742.1. MetaNetX MNXR95935.
- L-Arabinose [extracellular space] + H+ [extracellular space] => L-Arabinose [cytosol] + H+ [cytosol]. L-arabinose transport via proton symport, encoded by WP_056698311.1. MetaNetX MNXR95936.
- L-Ascorbate [extracellular space] + Phosphoenolpyruvate [cytosol] => L-ascorbate-6-phosphate [cytosol] + Pyruvate [cytosol]. L-ascorbate transport via PEP:Pyr PTS, encoded by WP_056695083.1.
- L-Aspartate [extracellular space] + ATP [cytosol] + H2O [cytosol] => ADP [cytosol] + L-Aspartate [cytosol] + H+ [cytosol] + Phosphate [cytosol]. L-aspartate transport via ABC system (EC 3.6.3.21), encoded by WP_056696499.1 or WP_082536906.1 or (WP_056687751.1 and WP_056696499.1). Rhea 29039, 29040; MetaNetX MNXR96103.
- ATP [cytosol] + Biotin [extracellular space] + H2O [cytosol] => ADP [cytosol] + Biotin [cytosol] + H+ [cytosol] + Phosphate [cytosol]. Biotin ABC transporter, encoded by WP_056698297.1 and WP_056698303.1.
- ATP [cytosol] + Butanesulfonate [extracellular space] + H2O [cytosol] => ADP [cytosol] + Butanesulfonate [cytosol] + H+ [cytosol] + Phosphate [cytosol]. Butanesulfonate transport via ABC system, encoded by WP_056696148.1 and WP_082537317.1. MetaNetX MNXR96350.
- Cellobiose [extracellular space] <=> Cellobiose [cytosol]. Cellobiose transport (transport mechanism unknown - evidence from biolog data), no gene assigned.
- ATP [cytosol] + Cellobiose [extracellular space] + H2O [cytosol] => ADP [cytosol] + Cellobiose [cytosol] + H+ [cytosol] + Phosphate [cytosol]. Cellobiose transport via ATP transporter, encoded by WP_200944659.1. MetaNetX MNXR96587.
- ATP [cytosol] + Choline sulfate [extracellular space] + H2O [cytosol] => ADP [cytosol] + Choline sulfate [cytosol] + H+ [cytosol] + Phosphate [cytosol]. Choline sulfate transport in via ABC system, no gene assigned. MetaNetX MNXR96706.
- ATP [cytosol] + Chsterol c [extracellular space] + H2O [cytosol] => ADP [cytosol] + Chsterol c [cytosol] + H+ [cytosol] + Phosphate [cytosol]. MNXR1163, no gene assigned.
- Calcium [extracellular space] + Citrate [extracellular space] + H+ [extracellular space] => Calcium [cytosol] + Citrate [cytosol] + H+ [cytosol]. Citrate transport in via Ca complex, no gene assigned. MetaNetX MNXR96744.
- ATP [cytosol] + L-Carnitine [extracellular space] + H2O [cytosol] => ADP [cytosol] + L-Carnitine [cytosol] + H+ [cytosol] + Phosphate [cytosol]. L-carnitine transport via ABC system, encoded by WP_056694324.1 and WP_056694326.1 and WP_056694327.1 and WP_057180257.1. Rhea 38719, 38720; MetaNetX MNXR96905.
- ATP [cytosol] + L-Cysteine [extracellular space] + H2O [cytosol] => ADP [cytosol] + L-Cysteine [cytosol] + H+ [cytosol] + Phosphate [cytosol]. L-cysteine transport via ABC system (EC 3.6.3.21), encoded by WP_056696499.1 or WP_082536906.1 or (WP_056698383.1 and WP_156381995.1 and WP_200944629.1). Rhea 29783, 29784; MetaNetX MNXR97025.
- Chloride [extracellular space] <=> Chloride [cytosol]. Major Facilitator(MFS) TCDB:2.A.1.14.6, no gene assigned. Rhea 29823, 29824; MetaNetX MNXR96797.
- ATP [cytosol] + Cys Gly [extracellular space] + H2O [cytosol] => ADP [cytosol] + Cys Gly [cytosol] + H+ [cytosol] + Phosphate [cytosol]. Dipeptide transport via ABC system  cgly, encoded by WP_056698339.1. MetaNetX MNXR96656.
- 5'-deoxyribose [cytosol] => 5'-deoxyribose [extracellular space]. 5-Deoxy-D-ribose transport by diffusion, no gene assigned.
- 5-Methylthio-5-deoxy-D-ribulose 1-phosphate [cytosol] => 5-Methylthio-5-deoxy-D-ribulose 1-phosphate [extracellular space]. S-methyl-5-thio-D-ribose 1-phosphate transport via diffusion, no gene assigned.
- 1-deoxy-D-xylulose [extracellular space] <=> 1-deoxy-D-xylulose [periplasm]. 1-deoxy-d-xyluose transport, no gene assigned. Rhea 28446, 28447; MetaNetX MNXR97833.
- ATP [cytosol] + Ethanesulfonate [extracellular space] + H2O [cytosol] => ADP [cytosol] + Ethanesulfonate [cytosol] + H+ [cytosol] + Phosphate [cytosol]. Ethanesulfonate transport via ABC system, encoded by WP_056696148.1 and WP_082537317.1. MetaNetX MNXR97977.
- ATP [cytosol] + Fe2+ [extracellular space] + H2O [cytosol] => ADP [cytosol] + Fe2+ [cytosol] + H+ [cytosol] + Phosphate [cytosol]. Iron (II) transport via ABC system, encoded by WP_056697091.1 or WP_056700070.1 or WP_056700071.1 or WP_056700080.1. MetaNetX MNXR99504.
- ATP [cytosol] + Iron (Fe3+) [extracellular space] + H2O [cytosol] => ADP [cytosol] + Iron (Fe3+) [cytosol] + H+ [cytosol] + Phosphate [cytosol]. Iron (III) transport via ABC system (EC 3.6.3.30), encoded by WP_056689669.1 or WP_056692906.1 or WP_056699191.1. Rhea 12332, 12333; MetaNetX MNXR99525.
- ATP [cytosol] + 2 Citrate [extracellular space] + Iron (Fe3+) [extracellular space] + H2O [cytosol] => ADP [cytosol] + 2 Citrate [cytosol] + Iron (Fe3+) [cytosol] + H+ [cytosol] + Phosphate [cytosol]. Iron  III  dicitrate transport via ABC system, encoded by (WP_056692906.1 and WP_056695065.1) or (WP_056692906.1 and WP_056696732.1) or (WP_056695065.1 and WP_056695066.1) or (WP_056695066.1 and WP_056696732.1). MetaNetX MNXR99538.
- D-Fructose [extracellular space] + Phosphoenolpyruvate [cytosol] => D-Fructose 1-phosphate [cytosol] + Pyruvate [cytosol]. D-fructose transport via PEP:Pyr PTS, encoded by WP_056688945.1 or WP_056695083.1 or (WP_056688917.1 and WP_056695083.1). MetaNetX MNXR99661.
- D-Galactonate [extracellular space] + H+ [extracellular space] => D-Galactonate [cytosol] + H+ [cytosol]. D-galactonate transport via proton symport, reversible, no gene assigned. Rhea 29835, 29836; MetaNetX MNXR99960.
- D-Galactarate [extracellular space] <=> D-Galactarate [cytosol]. D-Galactarate transport (transport mechanism unknown - evidence from biolog data), no gene assigned.
- Galactitol [extracellular space] + Phosphoenolpyruvate [cytosol] => Galactitol 1-phosphate [cytosol] + Pyruvate [cytosol]. Galactitol transport via PEP:Pyr PTS, encoded by WP_056695083.1 or WP_056697727.1 or (WP_056695083.1 and WP_056697723.1) or (WP_056697723.1 and WP_056697729.1). MetaNetX MNXR100018.
- ATP [cytosol] + D-Galactose [extracellular space] + H2O [cytosol] => ADP [cytosol] + D-Galactose [cytosol] + H+ [cytosol] + Phosphate [cytosol]. D-galactose transport via ABC system (EC 3.6.3.17), encoded by WP_056692364.1 or WP_056695216.1. MetaNetX MNXR100023.
- D-Glucosamine [extracellular space] + Phosphoenolpyruvate [cytosol] => D-Glucosamine 6-phosphate [cytosol] + Pyruvate [cytosol]. D-glucosamine transport via PEP:Pyr PTS, encoded by WP_056695083.1. MetaNetX MNXR100034.
- ATP [cytosol] + D-Glucose [extracellular space] + H2O [cytosol] => ADP [cytosol] + D-Glucose [cytosol] + H+ [cytosol] + Phosphate [cytosol]. D-glucose transport via ABC system (EC 3.6.3.17), encoded by WP_056692364.1 or (WP_156382341.1 and WP_200944742.1) or (WP_056695273.1 and WP_056698777.1 and WP_156382084.1) or (WP_056693132.1 and WP_056693761.1 and WP_056693763.1 and WP_082537139.1). MetaNetX MNXR100236.
- D-Glucose [extracellular space] + Phosphoenolpyruvate [cytosol] => D-Glucose 6-phosphate [cytosol] + Pyruvate [cytosol]. D-glucose transport via PEP:Pyr PTS, encoded by WP_056695083.1. MetaNetX MNXR100237.
- ATP [cytosol] + L-Glutamine [extracellular space] + H2O [cytosol] => ADP [cytosol] + L-Glutamine [cytosol] + H+ [cytosol] + Phosphate [cytosol]. L-glutamine transport via ABC system (EC 3.6.3.21), encoded by WP_056692770.1 or WP_056696499.1 or WP_056698132.1 or WP_082536906.1 or (WP_056687756.1 and WP_056698086.1) or (WP_056698132.1 and WP_056698534.1) or (WP_056687751.1 and WP_156381994.1 and WP_156381995.1) or (WP_056692776.1 and WP_056696497.1 and WP_056696500.1). Rhea 29895, 29896; MetaNetX MNXR100258.
- ATP [cytosol] + L-Glutamate [extracellular space] + H2O [cytosol] => ADP [cytosol] + L-Glutamate [cytosol] + H+ [cytosol] + Phosphate [cytosol]. L-glutamate transport via ABC system (EC 3.6.3.21), encoded by WP_056696499.1 or WP_082536906.1 or (WP_056687751.1 and WP_056696499.1) or (WP_082536906.1 and WP_200944629.1). Rhea 29035, 29036; MetaNetX MNXR100299.
- ATP [cytosol] + Glycine betaine [extracellular space] + H2O [cytosol] => ADP [cytosol] + Glycine betaine [cytosol] + H+ [cytosol] + Phosphate [cytosol]. Glycine betaine transport via ABC system, encoded by WP_056693252.1 or (WP_056693252.1 and WP_056693941.1) or (WP_056694324.1 and WP_056694326.1 and WP_056694327.1 and WP_057180257.1). Rhea 32783, 32784; MetaNetX MNXR100314.
- ATP [cytosol] + Glycerol 3-phosphate [extracellular space] + H2O [cytosol] => ADP [cytosol] + Glycerol 3-phosphate [cytosol] + H+ [cytosol] + Phosphate [cytosol]. Sn-Glycerol 3-phosphate transport via ABC system (EC 3.6.3.20), encoded by (WP_056697860.1 and WP_056698545.1) or (WP_056690875.1 and WP_156382341.1 and WP_200944742.1). Rhea 21668, 21669; MetaNetX MNXR100320.
- ATP [cytosol] + Glycine [periplasm] + H2O [cytosol] => ADP [cytosol] + Glycine [cytosol] + H+ [cytosol] + Phosphate [cytosol]. Glycine transport via ABC system, encoded by WP_056694235.1 or (WP_056693795.1 and WP_056693798.1 and WP_056693803.1 and WP_200944672.1). MetaNetX MNXR100367.
- ATP [cytosol] + Reduced glutathione [extracellular space] + H2O [cytosol] => ADP [cytosol] + Reduced glutathione [cytosol] + H+ [cytosol] + Phosphate [cytosol]. Glutathione transport, encoded by WP_056698116.1 or (WP_056687751.1 and WP_200944629.1) or (WP_056698339.1 and WP_156382045.1) or (WP_056698383.1 and WP_200944629.1).
- Hydrogen sulfide [cytosol] <=> Hydrogen sulfide [extracellular space]. H2s transport (diffusion), spontaneous (no gene). MetaNetX MNXR100494.
- ATP [cytosol] + H2O [cytosol] + Bicarbonate [extracellular space] => ADP [cytosol] + H+ [cytosol] + Bicarbonate [cytosol] + Phosphate [cytosol]. Bicarbonate transport via ABC, encoded by WP_056697278.1. MetaNetX MNXR96227.
- ATP [cytosol] + H2O [cytosol] + Protoheme [extracellular space] => ADP [cytosol] + H+ [cytosol] + Protoheme [cytosol] + Phosphate [cytosol]. Heme transport via ABC system (EC 3.6.3.41), encoded by WP_056695383.1. Rhea 19261, 19262; MetaNetX MNXR100597.
- ATP [cytosol] + H2O [cytosol] + Hexanesulfonate [extracellular space] => ADP [cytosol] + H+ [cytosol] + Hexanesulfonate [cytosol] + Phosphate [cytosol]. Hexanesulfonate transport via ABC system, encoded by WP_056696148.1 and WP_082537317.1. MetaNetX MNXR100620.
- 3-[(3aS,4S,5R,7aS)-5-hydroxy-7a-methyl-1-oxo-octahydro-1H-indene-4-carboxylate [extracellular space] <=> 3-[(3aS,4S,5R,7aS)-5-hydroxy-7a-methyl-1-oxo-octahydro-1H-indene-4-carboxylate [cytosol]. THIA Transport, no gene assigned.
- ATP [cytosol] + H2O [cytosol] + L-Histidine [extracellular space] => ADP [cytosol] + H+ [cytosol] + L-Histidine [cytosol] + Phosphate [cytosol]. L-histidine transport via ABC system (EC 3.6.3.21), encoded by WP_056688044.1 or WP_056689342.1 or WP_056696499.1 or WP_082536906.1. Rhea 29891, 29892; MetaNetX MNXR100644.
- 4-Hydroxyphenylacetate [extracellular space] + H+ [extracellular space] => 4-Hydroxyphenylacetate [cytosol] + H+ [cytosol]. Ydroxyphenylacetate transport in via proton symporter, no gene assigned. MetaNetX MNXR95020.
- Indole 3 acetaldehyde [cytosol] <=> Indole 3 acetaldehyde [extracellular space]. Indoleacetaldehyde transport  extracellular, no gene assigned. MetaNetX MNXR100791.
- ATP [cytosol] + H2O [cytosol] + L-Isoleucine [extracellular space] => ADP [cytosol] + H+ [cytosol] + L-Isoleucine [cytosol] + Phosphate [cytosol]. L-isoleucine transport via ABC system, encoded by WP_056696499.1 or WP_082536906.1 or (WP_056695167.1 and WP_056695173.1 and WP_056695174.1 and WP_056697069.1 and WP_056697071.1). Rhea 29819, 29820; MetaNetX MNXR100821.
- H+ [extracellular space] + L-Isoleucine [extracellular space] => H+ [cytosol] + L-Isoleucine [cytosol]. L isoleucine reversible transport via proton symport, encoded by WP_056695953.1. MetaNetX MNXR100822.
- ATP [cytosol] + H2O [cytosol] + Myo-Inositol [extracellular space] => ADP [cytosol] + H+ [cytosol] + Myo-Inositol [cytosol] + Phosphate [cytosol]. Inositol transport in via ABC transport, encoded by WP_056693359.1 and WP_056699191.1. MetaNetX MNXR100846.
- ATP [cytosol] + H2O [cytosol] + Isethionate [extracellular space] => ADP [cytosol] + H+ [cytosol] + Isethionate [cytosol] + Phosphate [cytosol]. Isethionate transport via ABC system, encoded by WP_056696148.1 and WP_082537317.1. MetaNetX MNXR100880.
- ATP [cytosol] + H2O [cytosol] + Potassium [extracellular space] => ADP [cytosol] + H+ [cytosol] + Potassium [cytosol] + Phosphate [cytosol]. Potassium ABC transporter (EC 3.6.3.10, 3.6.3.12), encoded by WP_056695060.1 or (WP_056695058.1 and WP_056695060.1 and WP_056695061.1). Rhea 16777, 16778; MetaNetX MNXR100657.
- ATP [cytosol] + H2O [cytosol] + Lactose [extracellular space] => ADP [cytosol] + H+ [cytosol] + Lactose [cytosol] + Phosphate [cytosol]. Lactose transport via ABC system (import), encoded by WP_200944659.1 or (WP_056693366.1 and WP_056698545.1) or (WP_156382341.1 and WP_200944742.1). MetaNetX MNXR101024.
- L-Cysteate [extracellular space] + ATP [cytosol] + H2O [cytosol] => L-Cysteate [cytosol] + ADP [cytosol] + H+ [cytosol] + Phosphate [cytosol]. Cysteate transport via ABC system, encoded by WP_056696148.1 and WP_082537317.1. MetaNetX MNXR101033.
- ATP [cytosol] + H2O [cytosol] + L-Leucine [extracellular space] => ADP [cytosol] + H+ [cytosol] + L-Leucine [cytosol] + Phosphate [cytosol]. L-leucine transport via ABC system, encoded by WP_056696499.1 or WP_082536906.1 or (WP_056695167.1 and WP_056695173.1 and WP_056695174.1 and WP_056697069.1 and WP_056697071.1). Rhea 29807, 29808; MetaNetX MNXR101054.
- H+ [extracellular space] + L-Leucine [extracellular space] => H+ [cytosol] + L-Leucine [cytosol]. L leucine reversible transport via proton symport, encoded by WP_056695953.1 or WP_082536921.1. MetaNetX MNXR101055.
- H+ [extracellular space] + L-Lysine [cytosol] => H+ [cytosol] + L-Lysine [extracellular space]. L lysine transport out via proton antiport reversible, encoded by WP_056695290.1 or WP_056697902.1. MetaNetX MNXR101267.
- ATP [cytosol] + H2O [cytosol] + Maltoheptaose [extracellular space] => ADP [cytosol] + H+ [cytosol] + Maltoheptaose [cytosol] + Phosphate [cytosol]. MALTHPabc, encoded by WP_056693132.1 and WP_056693763.1 and WP_082537139.1. MetaNetX MNXR101352.
- ATP [cytosol] + H2O [cytosol] + Maltohexaose [extracellular space] => ADP [cytosol] + H+ [cytosol] + Maltohexaose [cytosol] + Phosphate [cytosol]. Maltohexaose transport via ABC system, encoded by WP_056695598.1 and WP_056698314.1. MetaNetX MNXR101353.
- ATP [cytosol] + H2O [cytosol] + Maltotriose [extracellular space] => ADP [cytosol] + H+ [cytosol] + Maltotriose [cytosol] + Phosphate [cytosol]. Maltotriose transport via ABC system (EC 3.6.3), encoded by WP_056692364.1 or (WP_056695598.1 and WP_056698314.1). MetaNetX MNXR101358.
- ATP [cytosol] + H2O [cytosol] + Maltose [extracellular space] => ADP [cytosol] + H+ [cytosol] + Maltose [cytosol] + Phosphate [cytosol]. Maltose transport via ABC system (EC 3.6.3.19), encoded by WP_056692364.1 or WP_056695592.1 or WP_056695598.1 or WP_056698314.1 or (WP_056698311.1 and WP_200944742.1) or (WP_156382341.1 and WP_200944742.1) or (WP_056695273.1 and WP_056698777.1 and WP_156382084.1) or (WP_056693132.1 and WP_056693761.1 and WP_056693763.1 and WP_082537139.1). Rhea 22132, 22133; MetaNetX MNXR101362.
- Maltose [extracellular space] + Phosphoenolpyruvate [cytosol] => Maltose 6'-phosphate [cytosol] + Pyruvate [cytosol]. Maltose transport via PEP:Pyr PTS, encoded by WP_056695083.1. MetaNetX MNXR101363.
- H+ [extracellular space] + D-Malate [extracellular space] => H+ [cytosol] + D-Malate [cytosol]. D malate transport in via proton symport, no gene assigned. MetaNetX MNXR101366.
- ATP [cytosol] + H2O [cytosol] + Mannobiose (beta-1,4) [extracellular space] => ADP [cytosol] + H+ [cytosol] + Mannobiose (beta-1,4) [cytosol] + Phosphate [cytosol]. Mannobiose transport via ABC transporter, encoded by WP_200944659.1. MetaNetX MNXR101393.
- ATP [cytosol] + H2O [cytosol] + Mannotriose (beta-1,4) [extracellular space] => ADP [cytosol] + H+ [cytosol] + Mannotriose (beta-1,4) [cytosol] + Phosphate [cytosol]. Mannotriose transport via ABC transporter, encoded by WP_200944659.1. MetaNetX MNXR101398.
- D-Mannose [extracellular space] + Phosphoenolpyruvate [cytosol] => D-Mannose 6-phosphate [cytosol] + Pyruvate [cytosol]. D-mannose transport via PEP:Pyr PTS, encoded by WP_056688917.1 or WP_056688945.1 or WP_056695083.1 or (WP_056688917.1 and WP_056695083.1). MetaNetX MNXR101401.
- ATP [cytosol] + H2O [cytosol] + Melibiose [extracellular space] => ADP [cytosol] + H+ [cytosol] + Melibiose [cytosol] + Phosphate [cytosol]. Melibiose transport via ABC system (import), encoded by WP_056692364.1. MetaNetX MNXR138586.
- ATP [cytosol] + H2O [cytosol] + D-Methionine [extracellular space] => ADP [cytosol] + H+ [cytosol] + D-Methionine [cytosol] + Phosphate [cytosol]. D-methionine transport via ABC system, encoded by WP_056687751.1 or WP_056696444.1. Rhea 29767, 29768; MetaNetX MNXR101472.
- ATP [cytosol] + H2O [cytosol] + L methionine R oxide [extracellular space] => ADP [cytosol] + H+ [cytosol] + L methionine R oxide [cytosol] + Phosphate [cytosol]. L methionine R oxide transport via ABC system, encoded by WP_056687751.1. MetaNetX MNXR101487.
- ATP [cytosol] + H2O [cytosol] + L Methionine S oxide [extracellular space] => ADP [cytosol] + H+ [cytosol] + L Methionine S oxide [cytosol] + Phosphate [cytosol]. L methionine S oxide transport via ABC system, encoded by WP_056687751.1. MetaNetX MNXR101482.
- ATP [cytosol] + H2O [cytosol] + L-Methionine [extracellular space] => ADP [cytosol] + H+ [cytosol] + L-Methionine [cytosol] + Phosphate [cytosol]. L-methionine transport via ABC system, encoded by WP_056687751.1 or WP_056693004.1 or WP_056696444.1 or WP_056696499.1 or WP_082536906.1. Rhea 29779, 29780; MetaNetX MNXR101489.
- Magnesium [cytosol] <=> Magnesium [extracellular space]. Magnesium transport in/out via permease (no H+), encoded by WP_056692733.1 or WP_056695639.1. Rhea 29827, 29828; MetaNetX MNXR101507.
- D-Mannitol 1-phosphate [extracellular space] <=> D-Mannitol 1-phosphate [cytosol]. D-Mannitol 1-phosphate transport (transport mechanism unknown - evidence from biolog data), no gene assigned.
- D-Mannitol [extracellular space] + Phosphoenolpyruvate [cytosol] => D-Mannitol 1-phosphate [cytosol] + Pyruvate [cytosol]. Mannitol transport via PEP:Pyr PTS, encoded by WP_056695083.1. MetaNetX MNXR101677.
- ATP [cytosol] + H2O [cytosol] + Manganese [extracellular space] => ADP [cytosol] + H+ [cytosol] + Manganese [cytosol] + Phosphate [cytosol]. Manganese transport via ABC system (EC 3.6.3.35), encoded by WP_056691531.1. Rhea 17365, 17366; MetaNetX MNXR101680.
- H+ [extracellular space] + Manganese [extracellular space] => H+ [cytosol] + Manganese [cytosol]. Manganese transport in via proton symport, encoded by WP_056697721.1. Rhea 29007, 29008; MetaNetX MNXR101681.
- ATP [cytosol] + H2O [cytosol] + Methanesulfonate [extracellular space] => ADP [cytosol] + H+ [cytosol] + Methanesulfonate [cytosol] + Phosphate [cytosol]. Methanesulfonate transport via ABC system, encoded by WP_056696148.1 and WP_082537317.1. MetaNetX MNXR101741.
- 2 H+ [extracellular space] + Sodium [cytosol] => 2 H+ [cytosol] + Sodium [extracellular space]. Sodium proton antiporter (H:NA is 2), encoded by WP_082537312.1 or WP_082537321.1. Rhea 29251, 29252; MetaNetX MNXR101915.
- ATP [cytosol] + H2O [cytosol] + Nickel [extracellular space] => ADP [cytosol] + H+ [cytosol] + Nickel [cytosol] + Phosphate [cytosol]. Nickel transport via ABC system (EC 3.6.3.24), encoded by WP_056698109.1 and WP_056698339.1. Rhea 15557, 15558; MetaNetX MNXR101959.
- Oxalate [extracellular space] <=> Oxalate [cytosol]. OXAt_1, no gene assigned.
- ATP [cytosol] + H2O [cytosol] + Phosphate [extracellular space] => ADP [cytosol] + H+ [cytosol] + 2 Phosphate [cytosol]. Phosphate transport via ABC system (EC 3.6.3.27), encoded by WP_156382370.1 or (WP_056697630.1 and WP_056697634.1 and WP_056697637.1 and WP_156382370.1). Rhea 24440, 24441; MetaNetX MNXR102870.
- ATP [cytosol] + H2O [cytosol] + L-Proline [extracellular space] => ADP [cytosol] + H+ [cytosol] + Phosphate [cytosol] + L-Proline [cytosol]. L-proline transport via ABC system, encoded by WP_056693252.1 or WP_056696499.1 or WP_082536906.1 or (WP_056693252.1 and WP_056693941.1) or (WP_056694324.1 and WP_056694326.1 and WP_056694327.1 and WP_057180257.1). Rhea 29815, 29816; MetaNetX MNXR103210.
- H+ [extracellular space] + D-O-Phosphoserine [extracellular space] <=> H+ [cytosol] + D-O-Phosphoserine [cytosol]. D O Phosphoserine transport inout via proton symport, no gene assigned. MetaNetX MNXR103244.
- ATP [cytosol] + H2O [cytosol] + Putrescine [extracellular space] => ADP [cytosol] + H+ [cytosol] + Phosphate [cytosol] + Putrescine [cytosol]. Putrescine transport via ABC system (EC 3.6.3.31), encoded by WP_056690253.1 or WP_056694525.1 or WP_056697028.1 or WP_056697064.1 or WP_082536857.1 or (WP_056689042.1 and WP_056694318.1) or (WP_056693397.1 and WP_200944626.1) or (WP_056689045.1 and WP_056694320.1 and WP_200944626.1) or (WP_056689317.1 and WP_056697064.1 and WP_082536850.1) or (WP_056694318.1 and WP_056697059.1 and WP_200944626.1). Rhea 29995, 29996; MetaNetX MNXR103338.
- H+ [extracellular space] + Riboflavin C17H20N4O6 [extracellular space] => H+ [cytosol] + Riboflavin C17H20N4O6 [cytosol]. Riboflavin transport in via proton symport, encoded by WP_056698297.1. MetaNetX MNXR104030.
- L-Rhamnose [extracellular space] <=> L-Rhamnose [cytosol]. L-Rhamnose transport (transport mechanism unknown - evidence from biolog data), no gene assigned.
- ATP [cytosol] + H2O [cytosol] + L-Rhamnose [extracellular space] => ADP [cytosol] + H+ [cytosol] + Phosphate [cytosol] + L-Rhamnose [cytosol]. L-rhamnose transport (ATP-dependent), encoded by WP_056688553.1 and WP_056688557.1 and WP_056693168.1 and WP_056694552.1 and WP_082536888.1. MetaNetX MNXR104040.
- ATP [cytosol] + H2O [cytosol] + L-Serine [periplasm] => ADP [cytosol] + H+ [cytosol] + Phosphate [cytosol] + L-Serine [cytosol]. L-serine transport via ABC system (periplasm), encoded by WP_056694235.1. MetaNetX MNXR104351.
- H+ [extracellular space] + Shikimate [extracellular space] => H+ [cytosol] + Shikimate [cytosol]. SKMt2, encoded by WP_056696575.1. Rhea 28971, 28972; MetaNetX MNXR104393.
- ATP [cytosol] + H2O [cytosol] + Iron bound extracellular staphyloferrin B [extracellular space] => ADP [cytosol] + Fe2+ [cytosol] + H+ [cytosol] + Phosphate [cytosol] + Staphyloferrin B [cytosol]. Siderophore Mediated Iron Acquisition: Staphyloferrin A transport via ABC, encoded by WP_056697091.1.
- Staphyloferrin B [cytosol] => Staphyloferrin B [extracellular space]. STFRNBt, no gene assigned.
- ATP [cytosol] + H2O [cytosol] + Iron bound extracellular staphyloferrin A [extracellular space] => ADP [cytosol] + Fe2+ [cytosol] + H+ [cytosol] + Phosphate [cytosol] + Staphyloferrin A [cytosol]. Siderophore Mediated Iron Acquisition: Staphyloferrin B transport via ABC, encoded by WP_056697091.1.
- ATP [cytosol] + H2O [cytosol] + Staphyloferrin A [cytosol] => ADP [cytosol] + H+ [cytosol] + Phosphate [cytosol] + Staphyloferrin A [extracellular space]. Siderophore Mediated Iron Acquisition: Staphyloferrin A export, encoded by WP_056697091.1.
- Staphyloferrin A [cytosol] => Staphyloferrin A [extracellular space]. STFRNAt, encoded by WP_056693013.1.
- H+ [extracellular space] + Sulfate [extracellular space] => H+ [cytosol] + Sulfate [cytosol]. Sulfate transport in via proton symport, encoded by WP_056691183.1 or WP_056694129.1. Rhea 28574, 28575; MetaNetX MNXR104466.
- ATP [cytosol] + H2O [cytosol] + Spermidine [extracellular space] => ADP [cytosol] + H+ [cytosol] + Phosphate [cytosol] + Spermidine [cytosol]. Spermidine transport via ABC system (EC 3.6.3.31), encoded by WP_200944626.1 or (WP_056689042.1 and WP_056694318.1) or (WP_056693397.1 and WP_200944626.1) or (WP_056689045.1 and WP_056694320.1 and WP_200944626.1) or (WP_056689317.1 and WP_056697064.1 and WP_082536850.1). Rhea 29999, 30000; MetaNetX MNXR104494.
- ATP [cytosol] + H2O [cytosol] + Sucrose [periplasm] => ADP [cytosol] + H+ [cytosol] + Phosphate [cytosol] + Sucrose [cytosol]. Sucrose ABC transporter (periplasm), encoded by WP_056695339.1 and WP_056695598.1. MetaNetX MNXR104639.
- Phosphoenolpyruvate [cytosol] + Sucrose [extracellular space] => Pyruvate [cytosol] + Sucrose 6-phosphate [cytosol]. Sucrose transport via PEP:Pyr PTS, encoded by WP_056695083.1. MetaNetX MNXR104643.
- ATP [cytosol] + H2O [cytosol] + Sulfoacetate [extracellular space] => ADP [cytosol] + H+ [cytosol] + Phosphate [cytosol] + Sulfoacetate [cytosol]. Sulfoacetate transport via ABC system, encoded by WP_056696148.1 and WP_082537317.1. MetaNetX MNXR104645.
- ATP [cytosol] + H2O [cytosol] + Sulfate [extracellular space] => ADP [cytosol] + H+ [cytosol] + Phosphate [cytosol] + Sulfate [cytosol]. Sulfate transport via ABC system (EC 3.6.3.25), encoded by WP_056689817.1 or WP_056699191.1 or WP_082536857.1 or (WP_056689817.1 and WP_056689820.1 and WP_056689823.1). Rhea 10192, 10193; MetaNetX MNXR104655.
- L-tartrate [extracellular space] <=> L-tartrate [cytosol]. L-tartrate transport (transport mechanism unknown - evidence from biolog data), no gene assigned.
- ATP [cytosol] + H2O [cytosol] + Taurine [extracellular space] => ADP [cytosol] + H+ [cytosol] + Phosphate [cytosol] + Taurine [cytosol]. Taurine transport via ABC system (EC 3.6.3.36), encoded by WP_056687758.1 or (WP_056691824.1 and WP_056697278.1) or (WP_056696148.1 and WP_082537317.1). Rhea 14613, 14614; MetaNetX MNXR104732.
- ATP [cytosol] + H2O [cytosol] + Trehalose [extracellular space] => ADP [cytosol] + H+ [cytosol] + Phosphate [cytosol] + Trehalose [cytosol]. Trehalose  transport via ABC system, encoded by WP_056693132.1 and WP_056693763.1 and WP_082537139.1. MetaNetX MNXR104930.
- Phosphoenolpyruvate [cytosol] + Trehalose [extracellular space] => Pyruvate [cytosol] + Alpha,alpha'-Trehalose 6-phosphate [cytosol]. Trehalose transport via PEP:Pyr PTS (EC 2.7.1.69), encoded by WP_056695083.1. MetaNetX MNXR104931.
- ATP [cytosol] + H2O [cytosol] + Thiosulfate [extracellular space] => ADP [cytosol] + H+ [cytosol] + Phosphate [cytosol] + Thiosulfate [cytosol]. Thiosulfate transport via ABC system (EC 3.6.3.25), encoded by WP_056699191.1. Rhea 29871, 29872; MetaNetX MNXR104964.
- H+ [extracellular space] + Tetracycline [cytosol] => H+ [cytosol] + Tetracycline [extracellular space]. Tetracyline/H+ Antiport, encoded by WP_082537475.1.
- ATP [cytosol] + H2O [cytosol] + L-Valine [extracellular space] => ADP [cytosol] + H+ [cytosol] + Phosphate [cytosol] + L-Valine [cytosol]. L-valine transport via ABC system, encoded by WP_056696499.1 or WP_082536906.1 or (WP_056695167.1 and WP_056695173.1 and WP_056695174.1 and WP_056697069.1 and WP_056697071.1). Rhea 29803, 29804; MetaNetX MNXR105187.
- H+ [extracellular space] + L-Valine [extracellular space] => H+ [cytosol] + L-Valine [cytosol]. L valine reversible transport via proton symport, encoded by WP_056695953.1 or WP_082536921.1. MetaNetX MNXR105188.
- ATP [cytosol] + H2O [cytosol] + D-Xylose [extracellular space] => ADP [cytosol] + H+ [cytosol] + Phosphate [cytosol] + D-Xylose [cytosol]. D-xylose transport via ABC system, encoded by WP_200944659.1 or (WP_056695038.1 and WP_056695041.1 and WP_156382326.1) or (WP_056688553.1 and WP_056688557.1 and WP_056693168.1 and WP_082536888.1). Rhea 29899, 29900; MetaNetX MNXR105268.
- H+ [extracellular space] + D-Xylose [extracellular space] => H+ [cytosol] + D-Xylose [cytosol]. D-xylose transport in via proton symport, encoded by WP_056698311.1. Rhea 28959, 28960; MetaNetX MNXR105271.
- Folate [extracellular space] => Folate [cytosol]. Facilitated diffusion, encoded by WP_056698297.1. MetaNetX MNXR105408.
- R Acetoin [extracellular space] + ATP [cytosol] + H2O [cytosol] => R Acetoin [cytosol] + ADP [cytosol] + H+ [cytosol] + Phosphate [cytosol]. Acetoin transport via ABC system, encoded by WP_056692443.1 or (WP_056691700.1 and WP_056692443.1). MetaNetX MNXR95424.
- R Acetoin [cytosol] + ATP [cytosol] + H2O [cytosol] => R Acetoin [extracellular space] + ADP [cytosol] + H+ [cytosol] + Phosphate [cytosol]. Acetoin efflux  via ABC system, encoded by WP_056691700.1 and WP_056692443.1. MetaNetX MNXR95425.
- ATP [cytosol] + Choline [extracellular space] + H2O [cytosol] => ADP [cytosol] + Choline [cytosol] + H+ [cytosol] + Phosphate [cytosol]. Choline transport via ABC system, encoded by WP_056694324.1 and WP_056694326.1 and WP_056694327.1 and WP_057180257.1. Rhea 38715, 38716; MetaNetX MNXR96691.
- ATP [cytosol] + Choline [cytosol] + H2O [cytosol] => ADP [cytosol] + Choline [extracellular space] + H+ [cytosol] + Phosphate [cytosol]. T00114b, encoded by WP_056694324.1 and WP_056694326.1 and WP_056694327.1 and WP_057180257.1.
- Co2+ [cytosol] <=> Co2+ [extracellular space]. Cobalt (Co+2) transport via diffusion (extracellular to cytoplasm), encoded by WP_056695639.1. Rhea 28578, 28579; MetaNetX MNXR96821.
- ATP [cytosol] + Co2+ [extracellular space] + H2O [cytosol] => ADP [cytosol] + Co2+ [cytosol] + H+ [cytosol] + Phosphate [cytosol]. Cobalt transport via ABC system, encoded by WP_056689993.1 or WP_056698300.1 or (WP_056698297.1 and WP_056698300.1). Rhea 32779, 32780; MetaNetX MNXR96862.
- ATP [cytosol] + Copper [extracellular space] + H2O [cytosol] => ADP [cytosol] + Copper [cytosol] + H+ [cytosol] + Phosphate [cytosol]. Copper transport via ABC system (EC 3.6.3.4), encoded by WP_056694722.1 or WP_082537376.1. Rhea 10376, 10377; MetaNetX MNXR96952.
- ATP [cytosol] + Copper [cytosol] + H2O [cytosol] => ADP [cytosol] + Copper [extracellular space] + H+ [cytosol] + Phosphate [cytosol]. Copper export via ATPase (EC 3.6.3.4), encoded by WP_056694722.1 or WP_082537376.1. Rhea 10376, 10377; MetaNetX MNXR96950.
- ATP [cytosol] + H2O [cytosol] + Molybdate [extracellular space] => ADP [cytosol] + H+ [cytosol] + Molybdate [cytosol] + Phosphate [cytosol]. Molybdate transport via ABC system (EC 3.6.3.29), encoded by WP_056695631.1. Rhea 22020, 22021; MetaNetX MNXR101689.
- ATP [cytosol] + H2O [cytosol] + Molybdate [cytosol] => ADP [cytosol] + H+ [cytosol] + Molybdate [extracellular space] + Phosphate [cytosol]. T06232b (EC 3.6.3.29), no gene assigned.
- ATP [cytosol] + H2O [cytosol] + D-Ribose [extracellular space] => ADP [cytosol] + H+ [cytosol] + Phosphate [cytosol] + D-Ribose [cytosol]. D-ribose transport via ABC system (EC 3.6.3.17), encoded by (WP_156382341.1 and WP_200944742.1) or (WP_056690599.1 and WP_056698401.1 and WP_156382328.1) or (WP_056693048.1 and WP_056699397.1 and WP_082537484.1) or (WP_056693329.1 and WP_082537484.1 and WP_156382047.1) or (WP_056694372.1 and WP_056694374.1 and WP_056695218.1) or (WP_056694444.1 and WP_082537484.1 and WP_156382326.1) or (WP_056695273.1 and WP_056698777.1 and WP_156382084.1) or (WP_056693132.1 and WP_056693761.1 and WP_056693763.1 and WP_082537139.1) or (WP_056693325.1 and WP_056694374.1 and WP_056695218.1 and WP_056699111.1). Rhea 29903, 29904; MetaNetX MNXR104034.
- ATP [cytosol] + H2O [cytosol] + D-Ribose [cytosol] => ADP [cytosol] + H+ [cytosol] + Phosphate [cytosol] + D-Ribose [extracellular space]. D ribose transport out via ABC system, encoded by WP_056693325.1 and WP_056694374.1 and WP_056695218.1 and WP_056699111.1. Rhea 29903, 29904; MetaNetX MNXR104035.